A KEGG organism pathway
Organism: Mycobacterium tuberculosis F11 (Prokaryotes > Bacteria > Actinomycetota > Mycobacterium)
Derived from the reference map by orthology, which does not show that the pathway is active here.

Genes:
- TBFG_12471: ribonuclease E rne [K08300; EC 3.1.26.12]
- TBFG_11041: enolase eno [K01689; EC 4.2.1.11]
- TBFG_12796: bifunctional protein polyribonucleotide nucleotidyltransferase gpsI: guanosine pentaphosphate synthetase + polyribonucleotide nucleotidyltransferase [K00962; EC 2.7.7.8]
- TBFG_11279: cold-shock deaD-box protein A deaD (ATP-dependent RNA helicase) [K05592; EC 5.6.2.7]
- TBFG_11324: transcription termination factor rho [K03628]
- TBFG_12765: conserved hypothetical protein [K12574; EC 3.1.-.-]
- TBFG_10355: chaperone protein dnaK (hsp-70) [K04043]
- TBFG_10445: 60 kda chaperonin 2 groEL2 [K04077; EC 5.6.1.7]
- TBFG_13451: 60 kda chaperonin 1 groEL1 [K04077; EC 5.6.1.7]
- TBFG_12999: polyphosphate kinase ppk [K00937; EC 2.7.4.1]
- TBFG_13261: transcriptional regulatory protein pvdS [K22468; EC 2.7.4.34]
- TBFG_13942: poly(A) polymerase pcnA [K00974; EC 2.7.7.72, 3.1.3.-, 3.1.4.-]

The pathway described above: RNA degradation - Mycobacterium tuberculosis F11
KEGG pathway mtf03018
Class: Genetic Information Processing > Folding, sorting and degradation
